L_lactis_3A (DriesClose/Validation-PaRMMoSaHN): BAI-PWY
Organism: an organism or community that the file does not name
6 reactions and 2 genes.

1. 3alpha-Hydroxy-5beta-cholanate:NAD+ oxidoreductase, EC 1.1.1.52
   NAD + Lithocholate ⇌ H+ + NADH + 3-Oxo-5beta-cholanate  (cytosol)
   Genes: EABAIN_05235

2. 3,7,12-trioxo-5beta-cholanate dehydrogenase, EC 1.1.1.52
   NAD + Cholate ⇌ H+ + NADH + (5beta,7alpha,12alpha)-7,12-dihydroxy-3-oxocholan-24-oate  (cytosol)
   Genes: EABAIN_05235

3. rxn43871_c0, EC 1.3.1.114
   H+ + NADH + 12-alpha-hydroxy-3 oxochol-4-enoate → NAD + (5beta,12alpha)-12-hydroxy-3-oxocholan-24-oate  (cytosol)
   Genes: EABAIN_01490

4. 3alpha-hydroxycholanate dehydrogenase (NAD+) utilizing DCA
   NAD + Deoxycholate ⇌ H+ + NADH + (5beta,12alpha)-12-hydroxy-3-oxocholan-24-oate  (cytosol)
   Genes: EABAIN_05235

5. 3-alpha hydroxysteroid dehydrogenase, NAD+ dependent, EC 1.1.1.52
   NAD [cytosol] + Cholate [extracellular space] ⇌ H+ [cytosol] + NADH [cytosol] + (5beta,7alpha,12alpha)-7,12-dihydroxy-3-oxocholan-24-oate [extracellular space]
   Genes: EABAIN_05235

6. 3-dehydro-bile acid Δ4,6-reductase, EC 1.3.1.114
   H+ + NADH + 3-oxochol-4-en-24-oate-c0 → NAD + 3-Oxo-5beta-cholanate  (cytosol)
   Genes: EABAIN_01490